Path2Models BMID000000142690: Isoquinoline alkaloid biosynthesis
Organism: Bacillus amyloliquefaciens subsp. plantarum AS43.3
2 reactions and 3 genes.
The model assigns no subsystems; reactions are grouped by the KEGG pathway of their KEGG reaction, so a group may be only a fragment of its pathway. Arrows are two-way because the pipeline did not curate directions.

1. L-tyrosine:2-oxoglutarate aminotransferase, EC 2.6.1.1, 2.6.1.5, 2.6.1.57, 2.6.1.9
   2-oxoglutarate + L-tyrosine zwitterion <=> 3-(4-hydroxyphenyl)pyruvate + L-glutamate  (intracellular)
   Genes: B938_04690 or B938_10605 or B938_10735

2. L-Tyrosine:oxygen oxidoreductase (deaminating), EC 1.4.3.2
   H(+) + H2O + dioxygen + L-tyrosine zwitterion <=> H(+) + NH4(+) + 3-(4-hydroxyphenyl)pyruvate + hydrogen peroxide  (intracellular)
   Genes: B938_04690 or B938_10605 or B938_10735

Genes: B938_04690, B938_10605, B938_10735